Cardiolipin Biosynthesis CL(13:0/15:0/i-16:0/i-16:0) (SMP0194896)

Organism: Homo sapiens
Category: Metabolite Pathway / Metabolic

Summary:
Cardiolipin (CL) is an important component of the inner mitochondrial membrane where it constitutes about 20% of the total lipid composition. It is essential for the optimal function of numerous enzymes that are involved in mitochondrial energy metabolism (Wikipedia). Cardiolipin biosynthesis occurs mainly in the mitochondria, but there also exists an alternative synthesis route for CDP-diacylglycerol that takes place in the endoplasmic reticulum. This second route may supplement this pathway. All membrane-localized enzymes are coloured dark green in the image. First, dihydroxyacetone phosphate (or glycerone phosphate) from glycolysis is used by the cytosolic enzyme glycerol-3-phosphate dehydrogenase [NAD(+)] to synthesize sn-glycerol 3-phosphate. Second, the mitochondrial outer membrane enzyme glycerol-3-phosphate acyltransferase esterifies an acyl-group to the sn-1 position of sn-glycerol 3-phosphate to form 1-acyl-sn-glycerol 3-phosphate (lysophosphatidic acid or LPA). Third, the enzyme 1-acyl-sn-glycerol-3-phosphate acyltransferase converts LPA into phosphatidic acid (PA or 1,2-diacyl-sn-glycerol 3-phosphate) by esterifying an acyl-group to the sn-2 position of the glycerol backbone. PA is then transferred to the inner mitochondrial membrane to continue cardiolipin synthesis. Fourth, magnesium-dependent phosphatidate cytidylyltransferase catalyzes the conversion of PA into CDP-diacylglycerol. Fifth, CDP-diacylglycerol--glycerol-3-phosphate 3-phosphatidyltransferase synthesizes phosphatidylglycerophosphate (PGP). Sixth, phosphatidylglycerophosphatase and protein-tyrosine phosphatase dephosphorylates PGP to form phosphatidylglycerol (PG). Last, cardiolipin synthase catalyzes the synthesis of cardiolipin by transferring a phosphatidyl group from a second CDP-diacylglycerol to PG. It requires a divalent metal cation cofactor.

Proteins:
Glycerol-3-phosphate dehydrogenase [NAD(+)], cytoplasmic (GPD1, P21695); 1-Acyl-sn-glycerol-3-phosphate acyltransferase epsilon (AGPAT5, Q9NUQ2); Phosphatidate cytidylyltransferase 2 (CDS2, O95674); CDP-diacylglycerol--glycerol-3-phosphate 3-phosphatidyltransferase, mitochondrial (PGS1, Q32NB8); Phosphatidylglycerophosphatase and protein-tyrosine phosphatase 1 (PTPMT1, Q8WUK0); Cardiolipin synthase (CRLS1, Q9UJA2); Glycerol-3-phosphate acyltransferase

Genes in the diagram:
GPAM

Metabolites:
CDP-DG(i-16:0/i-16:0); Coenzyme A; Cytidine monophosphate; Cytidine triphosphate; Dihydroxyacetone phosphate; Glycerol 3-phosphate; Hydrogen Ion; NAD; NADH; Pentadecanoyl-CoA; PG(16:0/16:0); Phosphate; Pyrophosphate; Tridecanoyl-CoA; Water

Reactions among these elements:
1. Dihydroxyacetone phosphate + NADH => Glycerol 3-phosphate + NAD; catalyst: Glycerol-3-phosphate dehydrogenase [NAD(+)], cytoplasmic (GPD1)

References:
PMID 16678169, PMID 21173190, PMID 22409430, PMID 16460752, PMID 24549054, PMID 7772607, PMID 14702039, PMID 17974005